Methanosarcina barkeri MS_GCF_000970025.1.seed (wupeng1998/PEAR): Peptidoglycan biosynthesis
Organism: Methanosarcina barkeri MS
4 reactions and 2 genes.
The model file names no subsystems; reactions are grouped by the subsystem or pathway that their identifiers have in BiGG, VMH, KEGG or MetaCyc, so a group may be only a fragment of its pathway.

1. Undecaprenyl-diphospho-N-acetylmuramoyl-(N-acetylglucosamine)-L-alanyl-gamma-D-glutamyl-L-lysyl-D-alanyl-D-alanine:ammonia ligase (ADP-forming), EC 6.3.5.-
   ATP + NH3 + Undecaprenyl-diphospho-N-acetylmuramoyl-(N-acetylglucosamine)-L-alanyl-gamma-D-glutamyl-L-lysyl-D-alanyl-D-alanine -> ADP + Phosphate + H+ + Undecaprenyl-diphospho-N-acetylmuramoyl-(N-acetylglucosamine)-L-alanyl-D-isoglutaminyl-L-lysyl-D-alanyl-D-alanine  (cytosol)
   Genes: glnA [WP_048156413.1] or MSBRM_RS11900 [WP_048116530.1]

2. Undecaprenyl-diphosphate phosphohydrolase, EC 3.6.1.27
   H2O + Bactoprenyl diphosphate -> Phosphate + 2 H+ + Undecaprenylphosphate  (cytosol)

3. UDP-N-acetylmuramoyl-L-alanyl-gamma-D-glutamyl-meso-2,6-diaminopimeloyl-D-alanyl-D-alanine:undecaprenyl-phosphate phospho-N-acetylmuramoyl-pentapeptide-transferase, EC 2.7.8.13
   Undecaprenylphosphate + UDP-N-acetylmuramoyl-L-alanyl-D-glutamyl-6-carboxy-L-lysyl-D-alanyl- D-alanine -> UMP + Undecaprenyl-diphospho-N-acetylmuramoyl-L-alanyl-D-glutamyl-meso-2-6-diaminopimeloyl-D-alanyl-D-alanine  (cytosol)

4. UDP-N-acetyl-D-glucosamine:undecaprenyl-diphospho-N-acetylmuramoyl-L-alanyl-gamma-D-glutamyl-meso-2,6-diaminopimeloyl-D-alanyl-D-alanine 4-beta-N-acetylglucosaminlytransferase, EC 2.4.1.227
   Undecaprenyl-diphospho-N-acetylmuramoyl-L-alanyl-D-glutamyl-meso-2-6-diaminopimeloyl-D-alanyl-D-alanine + UDP-N-acetylglucosamine -> UDP + Undecaprenyl-diphospho-N-acetylmuramoyl--N-acetylglucosamine-L-ala-D-glu-meso-2-6-diaminopimeloyl-D-ala-D-ala  (cytosol)

Genes: glnA, MSBRM_RS11900